One subsystem of AGORA2 Acinetobacter baumannii MSP4 16, a genome-scale metabolic model of Acinetobacter baumannii MSP4 16, version 2.01: 9 reactions and 8 genes.

1. Ferrochelatase, Cytosol
   Fe2+ + Protoporphyrin -> 2 H+ + Protoheme  (cytosol)
   Genes: G347_RS20535

2. Heme O synthase, EC 2.5.1.-
   Farnesyl diphosphate + H2O + Protoheme -> Heme O + Diphosphate  (cytosol)
   Genes: G347_RS19770

3. glutamate-1-semialdehyde aminotransferase, EC 5.4.3.8
   L-Glutamate 1-semialdehyde <-> 5-Amino-4-oxopentanoate  (cytosol)
   Genes: G347_RS35320

4. Porphobilinogen Synthase, EC 4.2.1.24
   2 5-Amino-4-oxopentanoate -> 2 H2O + H+ + Porphobilinogen  (cytosol)
   Genes: G347_RS22305

5. Hydroxymethylbilane Synthase, EC 2.5.1.61, 4.3.1.8
   H2O + 4 Porphobilinogen -> Hydroxymethylbilane + 4 Ammonium  (cytosol)
   Genes: G347_RS22040

6. Uroporphyrinogen-Iii Synthase, EC 4.2.1.75
   Hydroxymethylbilane -> H2O + Uroporphyrinogen III  (cytosol)
   Genes: G347_RS22045

7. Uroporphyrinogen Decarboxylase (Uroporphyrinogen Iii), EC 4.1.1.37
   4 H+ + Uroporphyrinogen III -> 4 CO2 + Coproporphyrinogen III  (cytosol)
   Genes: G347_RS35690

8. Coproporphyrinogen Oxidase (O2 Required), EC 1.3.3.3
   Coproporphyrinogen III + 2 H+ + O2 -> 2 CO2 + 2 H2O + Protoporphyrinogen IX  (cytosol)
   Genes: G347_RS37505

9. uroporphyrinogen decarboxylase (uroporphyrinogen I), EC 4.1.1.37
   UroporphyrinogenI + 4 H+ -> 4 CO2 + Coproporphyrinogen I  (cytosol)
   Genes: G347_RS35690

Subsystem: Heme synthesis